Cysteine Metabolism in an organism or community that the file does not name
Subsystem of E. coli iJR904 (bioasp/meneco-pp), a genome-scale metabolic model of an organism or community that the file does not name. It holds 7 reactions.
The model file names no subsystems; reactions are grouped by the subsystem or pathway that their identifiers have in BiGG, VMH, KEGG or MetaCyc, so a group may be only a fragment of its pathway.

- Adenosine 5'-phosphosulfate + ATP C10H12N5O13P3 → ADP C10H12N5O10P2 + H+ + 3'-Phosphoadenylyl sulfate in the cytosol. Adenylyl-sulfate kinase (EC 2.7.1.25), no gene assigned.
- Cys Gly C5H10N2O3S + H2O → cys-L + Glycine in the cytosol. Alanyl aminopeptidase (cys-gly) (EC 3.4.11.1, 3.4.11.2, 3.4.11.23), no gene assigned.
- cys-L + H2O → Pyruvate + Hydrogen sulfide + Ammonium in the cytosol. Cysteine Desulfhydrase (EC 4.4.1.1, 4.4.1.28, 4.4.1.8), no gene assigned.
- O-Acetyl-L-serine + Hydrogen sulfide → Acetate + H+ + cys-L in the cytosol. Cysteine synthase (EC 2.5.1.47, 2.5.1.65), no gene assigned.
- 3-Sulfino-L-alanine + 2 H+ → ala-L + Sulfur dioxide in the cytosol. L-cysteine sulfinic acid desulfurase (EC 4.1.1.12, 4.4.1.1), no gene assigned.
- Hydrogen cyanide + Mercaptopyruvate → Pyruvate + Thiocyanate + H+ in the cytosol. 3-mercaptopyruvate sulfurtransferase (EC 2.8.1.2), no gene assigned.
- Acetyl-CoA + ser-L ⇌ O-Acetyl-L-serine + CoA in the cytosol. Serine O-acetyltransferase (EC 2.3.1.30), no gene assigned.